Pathway: Biosynthesis of nucleotide sugars - Thalassomonas viridans
KEGG pathway tvd01250
Organism: Thalassomonas viridans (Prokaryotes > Bacteria > other Gammaproteobacteria > Thalassomonas)
The steps and any description are KEGG's general ones. This genome's genes are matched to them by orthology.
Class: Pathway map

UDP-MurNAc biosynthesis, Fru-6P => UDP-MurNAc (module M00995, complete in this genome)
1. D-Fructose 6-phosphate => D-Glucosamine 6-phosphate. L-Glutamine + D-Fructose 6-phosphate <=> L-Glutamate + D-Glucosamine 6-phosphate (R00768, EC 2.6.1.16). Catalysed by glutamine---fructose-6-phosphate transaminase (isomerizing): glmS (SG34_000270), SG34_010160.
2. D-Glucosamine 6-phosphate => alpha-D-Glucosamine 1-phosphate. alpha-D-Glucosamine 1-phosphate <=> D-Glucosamine 6-phosphate (R02060, EC 5.4.2.10). Catalysed by phosphoglucosamine mutase: glmM (SG34_017735).
3. alpha-D-Glucosamine 1-phosphate => N-Acetyl-alpha-D-glucosamine 1-phosphate. Acetyl-CoA + alpha-D-Glucosamine 1-phosphate <=> CoA + N-Acetyl-alpha-D-glucosamine 1-phosphate (R05332, EC 2.3.1.157). Catalysed by bifunctional UDP-N-acetylglucosamine pyrophosphorylase / glucosamine-1-phosphate N-acetyltransferase: glmU (SG34_000140).
4. N-Acetyl-alpha-D-glucosamine 1-phosphate => UDP-N-acetyl-alpha-D-glucosamine. UTP + N-Acetyl-alpha-D-glucosamine 1-phosphate <=> Diphosphate + UDP-N-acetyl-alpha-D-glucosamine (R00416, EC 2.7.7.23). Catalysed by bifunctional UDP-N-acetylglucosamine pyrophosphorylase / glucosamine-1-phosphate N-acetyltransferase: glmU.
5. UDP-N-acetyl-alpha-D-glucosamine => UDP-N-acetyl-3-(1-carboxyvinyl)-D-glucosamine. Phosphoenolpyruvate + UDP-N-acetyl-alpha-D-glucosamine <=> UDP-N-acetyl-3-(1-carboxyvinyl)-D-glucosamine + Orthophosphate (R00660, EC 2.5.1.7). Catalysed by UDP-N-acetylglucosamine 1-carboxyvinyltransferase: murA (SG34_024155).
6. UDP-N-acetyl-3-(1-carboxyvinyl)-D-glucosamine => UDP-N-acetylmuramate. UDP-N-acetylmuramate + NAD+ <=> UDP-N-acetyl-3-(1-carboxyvinyl)-D-glucosamine + NADH + H+ (R03191, EC 1.3.1.98). Catalysed by UDP-N-acetylmuramate dehydrogenase: murB (SG34_001740). Alternatively: UDP-N-acetylmuramate + NADP+ <=> UDP-N-acetyl-3-(1-carboxyvinyl)-D-glucosamine + NADPH + H+ (R03192, EC 1.3.1.98). Catalysed by UDP-N-acetylmuramate dehydrogenase: murB.

CMP-KDO biosynthesis, ribulose-5P => CMP-KDO (module M00063, complete in this genome)
1. D-Ribulose 5-phosphate => D-Arabinose 5-phosphate. D-Arabinose 5-phosphate <=> D-Ribulose 5-phosphate (R01530, EC 5.3.1.13). Catalysed by arabinose-5-phosphate isomerase: SG34_024195.
2. D-Arabinose 5-phosphate => 3-Deoxy-D-manno-octulosonate 8-phosphate. 3-Deoxy-D-manno-octulosonate 8-phosphate + Orthophosphate <=> Phosphoenolpyruvate + D-Arabinose 5-phosphate + H2O (R03254, EC 2.5.1.55). Catalysed by 2-dehydro-3-deoxyphosphooctonate aldolase (KDO 8-P synthase): kdsA (SG34_008405).
3. 3-Deoxy-D-manno-octulosonate 8-phosphate => 3-Deoxy-D-manno-octulosonate. 3-Deoxy-D-manno-octulosonate 8-phosphate + H2O <=> 3-Deoxy-D-manno-octulosonate + Orthophosphate (R03350, EC 3.1.3.45). Catalysed by 3-deoxy-D-manno-octulosonate 8-phosphate phosphatase (KDO 8-P phosphatase): kdsC (SG34_024200), SG34_031200.
4. 3-Deoxy-D-manno-octulosonate => CMP-3-deoxy-D-manno-octulosonate. CTP + 3-Deoxy-D-manno-octulosonate <=> Diphosphate + CMP-3-deoxy-D-manno-octulosonate (R03351, EC 2.7.7.38). Catalysed by 3-deoxy-manno-octulosonate cytidylyltransferase (CMP-KDO synthetase): kdsB (SG34_020830).

UDP-MurNAc biosynthesis, anhMurNAc => UDP-MurNAc (module M00996, complete in this genome)
1. 1,6-Anhydro-N-acetyl-beta-muramate => N-Acetylmuramic acid 6-phosphate. ATP + 1,6-Anhydro-N-acetyl-beta-muramate + H2O <=> ADP + N-Acetylmuramic acid 6-phosphate (R12755, EC 2.7.1.170). Catalysed by anhydro-N-acetylmuramic acid kinase: SG34_026510.
2. N-Acetylmuramic acid 6-phosphate => N-Acetylmuramate. N-Acetylmuramic acid 6-phosphate + H2O <=> N-Acetylmuramate + Orthophosphate (R11785, EC 3.1.3.105). Catalysed by N-acetyl-D-muramate 6-phosphate phosphatase: SG34_016425.
3. N-Acetylmuramate => N-Acetylmuramic acid alpha-1-phosphate. N-Acetylmuramate + ATP <=> N-Acetylmuramic acid alpha-1-phosphate + ADP (R11024, EC 2.7.1.221). Catalysed by N-acetylmuramate 1-kinase: SG34_026910.
4. N-Acetylmuramic acid alpha-1-phosphate => UDP-N-acetylmuramate. N-Acetylmuramic acid alpha-1-phosphate + UTP <=> UDP-N-acetylmuramate + Diphosphate (R11025, EC 2.7.7.99). Catalysed by N-acetyl-alpha-D-muramate 1-phosphate uridylyltransferase: SG34_026905.

UDP-Glc biosynthesis, Glc => UDP-Glc (module M00549, complete in this genome)
1. alpha-D-Glucose => alpha-D-Glucose 6-phosphate. ATP + alpha-D-Glucose <=> ADP + alpha-D-Glucose 6-phosphate (R01786, EC 2.7.1.2). Catalysed by glucokinase: SG34_016650.
2. alpha-D-Glucose 6-phosphate => D-Glucose 1-phosphate. D-Glucose 1-phosphate <=> alpha-D-Glucose 6-phosphate (R00959, EC 5.4.2.2). Catalysed by phosphoglucomutase: SG34_019095.
3. D-Glucose 1-phosphate => UDP-glucose. UTP + D-Glucose 1-phosphate <=> Diphosphate + UDP-glucose (R00289, EC 2.7.7.9). Catalysed by UTP--glucose-1-phosphate uridylyltransferase: galU (SG34_021485).

GDP-Man biosynthesis, Fru-6P => GDP-Man (module M01000, complete in this genome)
1. D-Fructose 6-phosphate <=> D-Mannose 6-phosphate. D-Mannose 6-phosphate <=> D-Fructose 6-phosphate (R00772, EC 5.3.1.8). Catalysed by mannose-1-phosphate guanylyltransferase / mannose-6-phosphate isomerase: SG34_027585.
2. D-Mannose 6-phosphate <=> D-Mannose 1-phosphate (R01818, EC 5.4.2.8). Catalysed by phosphomannomutase: SG34_027580.
3. D-Mannose 1-phosphate => GDP-mannose. GTP + D-Mannose 1-phosphate <=> Diphosphate + GDP-mannose (R00885, EC 2.7.7.13). Catalysed by mannose-1-phosphate guanylyltransferase / mannose-6-phosphate isomerase: SG34_027585.

UDP-Gal biosynthesis, Gal => UDP-Gal (module M00554, complete in this genome)
1. alpha-D-Galactose => alpha-D-Galactose 1-phosphate. ATP + alpha-D-Galactose <=> ADP + alpha-D-Galactose 1-phosphate (R01092, EC 2.7.1.6). Catalysed by galactokinase: galK (SG34_033595).
2. alpha-D-Galactose 1-phosphate => UDP-alpha-D-galactose. UDP-glucose + alpha-D-Galactose 1-phosphate <=> D-Glucose 1-phosphate + UDP-alpha-D-galactose (R00955, EC 2.7.7.12). Catalysed by UDPglucose--hexose-1-phosphate uridylyltransferase: SG34_033590.

UDP-GlcA/GalA biosynthesis, UDP-Glc => UDP-GlcA => UDP-GalA (module M00999, complete in this genome)
1. UDP-glucose => UDP-glucuronate. UDP-glucose + H2O + 2 NAD+ <=> UDP-glucuronate + 2 NADH + 2 H+ (R00286, EC 1.1.1.22). Catalysed by UDPglucose 6-dehydrogenase: SG34_021490.
2. UDP-glucuronate <=> UDP-D-galacturonate (R01385, EC 5.1.3.6). Catalysed by UDP-glucuronate 4-epimerase: SG34_027475.

UDP-ManNAcA biosynthesis, UDP-GlcNAc => UDP-ManNAcA (module M01014, complete in this genome)
1. UDP-N-acetyl-alpha-D-glucosamine <=> UDP-N-acetyl-D-mannosamine (R00420, EC 5.1.3.14). Catalysed by UDP-N-acetylglucosamine 2-epimerase (non-hydrolysing): wecB (SG34_021545).
2. UDP-N-acetyl-D-mannosamine => UDP-N-acetyl-D-mannosaminouronate. UDP-N-acetyl-D-mannosamine + 2 NAD+ + H2O <=> UDP-N-acetyl-D-mannosaminouronate + 2 NADH + 2 H+ (R03317, EC 1.1.1.336). Catalysed by UDP-N-acetyl-D-mannosaminuronic acid dehydrogenase: wecC (SG34_021540).

ADP-LDmanHep biosynthesis, sedoheptulose-7P => ADP-LDmanHep (module M00064, partly present)
1. Sedoheptulose 7-phosphate => D-glycero-beta-D-manno-Heptose 7-phosphate. Reaction R05645. No gene is listed for this step.
2. D-glycero-beta-D-manno-Heptose 7-phosphate => D-glycero-beta-D-manno-Heptose 1,7-bisphosphate. ATP + D-glycero-beta-D-manno-Heptose 7-phosphate <=> ADP + D-glycero-beta-D-manno-Heptose 1,7-bisphosphate (R05646, EC 2.7.1.167). Catalysed by D-beta-D-heptose 7-phosphate kinase / D-beta-D-heptose 1-phosphate adenosyltransferase: hldE (SG34_023215).
3. D-glycero-beta-D-manno-Heptose 1,7-bisphosphate => D-glycero-beta-D-manno-Heptose 1-phosphate. D-glycero-beta-D-manno-Heptose 1,7-bisphosphate + H2O <=> D-glycero-beta-D-manno-Heptose 1-phosphate + Orthophosphate (R05647, EC 3.1.3.82). Catalysed by D-glycero-D-manno-heptose 1,7-bisphosphate phosphatase: gmhB (SG34_011720).
4. D-glycero-beta-D-manno-Heptose 1-phosphate => ADP-D-glycero-beta-D-manno-heptose. ATP + D-glycero-beta-D-manno-Heptose 1-phosphate <=> Diphosphate + ADP-D-glycero-beta-D-manno-heptose (R05644, EC 2.7.7.70). Catalysed by D-beta-D-heptose 7-phosphate kinase / D-beta-D-heptose 1-phosphate adenosyltransferase: hldE.
5. ADP-D-glycero-beta-D-manno-heptose => ADP-L-glycero-beta-D-manno-heptose. Reaction R05176. No gene is listed for this step.

dTDP-L-Rha biosynthesis, Glc-1P => dTDP-L-Rha (module M00793, partly present)
1. D-Glucose 1-phosphate => dTDP-glucose. dTTP + D-Glucose 1-phosphate <=> Diphosphate + dTDP-glucose (R02328, EC 2.7.7.24). Catalysed by glucose-1-phosphate thymidylyltransferase: rfbA (SG34_028620).
2. dTDP-glucose => dTDP-4-oxo-6-deoxy-D-glucose. dTDP-glucose <=> dTDP-4-oxo-6-deoxy-D-glucose + H2O (R06513, EC 4.2.1.46). Catalysed by dTDP-glucose 4,6-dehydratase: rfbB (SG34_028615).
3. dTDP-4-oxo-6-deoxy-D-glucose => dTDP-4-dehydro-beta-L-rhamnose. Reaction R06514. No gene is listed for this step.
4. dTDP-4-dehydro-beta-L-rhamnose => dTDP-L-rhamnose. Reaction R02777. No gene is listed for this step.

UDP-GalNAcA biosynthesis, UDP-GlcNAc => UDP-GalNAcA (module M01036, partly present)
1. UDP-N-acetyl-alpha-D-glucosamine => UDP-N-acetyl-2-amino-2-deoxy-D-glucuronate. UDP-N-acetyl-alpha-D-glucosamine + 2 NAD+ + H2O <=> UDP-N-acetyl-2-amino-2-deoxy-D-glucuronate + 2 NADH + 2 H+ (R00421, EC 1.1.1.136). Catalysed by UDP-N-acetyl-D-glucosamine/UDP-N-acetyl-D-galactosamine dehydrogenase: tviB (SG34_027470), SG34_029815.
2. UDP-N-acetyl-2-amino-2-deoxy-D-glucuronate <=> UDP-N-acetyl-D-galactosaminuronic acid. Reaction R08706. No gene is listed for this step.
3. From the substrate of step 1: UDP-N-acetyl-alpha-D-glucosamine <=> UDP-N-acetyl-D-galactosamine. Reaction R00418. No gene is listed for this step.
4. UDP-N-acetyl-D-galactosamine => UDP-N-acetyl-D-galactosaminuronic acid. UDP-N-acetyl-D-galactosamine + 2 NAD+ + H2O <=> UDP-N-acetyl-D-galactosaminuronic acid + 2 NADH + 2 H+ (R06894, EC 1.1.1.-). Catalysed by UDP-N-acetyl-D-glucosamine/UDP-N-acetyl-D-galactosamine dehydrogenase: tviB, SG34_029815.

Further reactions
- D-glycero-alpha-D-manno-Heptose 1,7-bisphosphate => D-glycero-alpha-D-manno-Heptose 1-phosphate. D-glycero-alpha-D-manno-Heptose 1,7-bisphosphate + H2O <=> D-glycero-alpha-D-manno-Heptose 1-phosphate + Orthophosphate (R09771, EC 3.1.3.83). Catalysed by D-glycero-D-manno-heptose 1,7-bisphosphate phosphatase: gmhB.
- UDP-glucose <=> UDP-alpha-D-galactose (R00291, EC 5.1.3.2). Catalysed by UDP-glucose 4-epimerase: galE (SG34_021450).
- alpha-D-Glucose 6-phosphate <=> D-Fructose 6-phosphate (R13199, EC 5.3.1.9). Catalysed by glucose-6-phosphate isomerase: pgi (SG34_002360), pgi (SG34_002925), pgi (SG34_010140), pgi (SG34_021480).
- N-Acetyl-D-glucosamine => N-Acetyl-alpha-D-glucosamine 1-phosphate. N-Acetyl-D-glucosamine + ATP <=> N-Acetyl-alpha-D-glucosamine 1-phosphate + ADP (R08968, EC 2.7.1.162, 2.7.1.-). Catalysed by N-acetylmuramate 1-kinase: SG34_026910.
- D-Fructose => D-Fructose 6-phosphate. ATP + D-Fructose <=> ADP + D-Fructose 6-phosphate (R00760, EC 2.7.1.4). Catalysed by fructokinase: SG34_002950.

Modules complete in this genome
- CMP-KDO biosynthesis, ribulose-5P => CMP-KDO (M00063)
- UDP-Glc biosynthesis, Glc => UDP-Glc (M00549)
- UDP-Gal biosynthesis, Gal => UDP-Gal (M00554)
- UDP-GlcNAc biosynthesis, prokaryotes, Fru-6P => UDP-GlcNAc (M00909)
- UDP-MurNAc biosynthesis, Fru-6P => UDP-MurNAc (M00995)
- UDP-GlcA/GalA biosynthesis, UDP-Glc => UDP-GlcA => UDP-GalA (M00999)
- UDP-ManNAcA biosynthesis, UDP-GlcNAc => UDP-ManNAcA (M01014)
- UDP-MurNAc biosynthesis, anhMurNAc => UDP-MurNAc (M00996)
- GDP-Man biosynthesis, Fru-6P => GDP-Man (M01000)
